One subsystem of Shigella flexneri 5 str. 8401_GCF_000013585.1.seed (wupeng1998/PEAR), a genome-scale metabolic model of Shigella flexneri 5 str. 8401: 7 reactions and 6 genes.
The model file names no subsystems; reactions are grouped by the subsystem or pathway that their identifiers have in BiGG, VMH, KEGG or MetaCyc, so a group may be only a fragment of its pathway.

- PPi + Carboxyadenylated-MPT-synthases → ATP + MPT-Synthases [c0] in the cytosol. adenylyltransferase and sulfurtransferase MOCS3 (EC 2.7.7.80), encoded by WP_000829250.1.
- Molybdopterin + 2 MPT-Synthases [c0] → H2O + 8-amino-2,12,12-trihydroxy-4,4a,5a,6,9,10,11,11a,12,12a-decahydro-[1,3,2]dioxaphosphinino[4',5':5,6]pyrano[3,2-g]pteridine 2-oxide + 2 Thiocarboxylated-MPT-synthases in the cytosol. thiocarboxylated molybdopterin synthase:cyclic pyranopterin monophosphate sulfurtransferase (EC 2.8.1.12), encoded by WP_000852285.1.
- H2O + 8-amino-2,12,12-trihydroxy-4,4a,5a,6,9,10,11,11a,12,12a-decahydro-[1,3,2]dioxaphosphinino[4',5':5,6]pyrano[3,2-g]pteridine 2-oxide + 2 Thiocarboxylated-MPT-synthases ⇌ 4 H+ + Molybdopterin + 2 C-terminal Gly-Gly residue in the cytosol. rxn41896_c0 (EC 2.8.1.12), encoded by WP_000852285.1.
- ATP + Molybdopterin ⇌ PPi + 5'-O-{[({[(5aR,8R,9aR)-2-amino-4-oxo-6-sulfanyl-7-sulfido-3,5,5a,8,9a,10-hexahydro-4H-pyrano[3,2-g]pteridin-8-yl]methoxy}phosphinato)oxy]phosphinato}adenosine in the cytosol. ATP:molybdopterin adenylyltransferase (EC 2.7.7.75), encoded by WP_001295414.1.
- H+ + Molybdate + 5'-O-{[({[(5aR,8R,9aR)-2-amino-4-oxo-6-sulfanyl-7-sulfido-3,5,5a,8,9a,10-hexahydro-4H-pyrano[3,2-g]pteridin-8-yl]methoxy}phosphinato)oxy]phosphinato}adenosine → H2O + AMP + Mo-molybdopterin in the cytosol. adenylyl-molybdopterin:molybdate molybdate transferase (AMP-forming) (EC 2.10.1.1), encoded by WP_000397402.1.
- H2O + (8S)-3',8-cyclo-7,8-dihydroguanosine 5'-triphosphate ⇌ PPi + 8-amino-2,12,12-trihydroxy-4,4a,5a,6,9,10,11,11a,12,12a-decahydro-[1,3,2]dioxaphosphinino[4',5':5,6]pyrano[3,2-g]pteridine 2-oxide in the cytosol. rxn45996_c0 (EC 4.6.1.17), encoded by WP_000080885.1.
- S-Adenosyl-L-methionine + GTP + A(H2) ⇌ L-Methionine + H+ + 5'-Deoxyadenosine + an oxidized electron carrier + (8S)-3',8-cyclo-7,8-dihydroguanosine 5'-triphosphate in the cytosol. rxn45425_c0 (EC 4.1.99.22), encoded by WP_000168192.1.

Genes: WP_000852285.1, WP_000829250.1, WP_000168192.1, WP_000080885.1, WP_000397402.1, WP_001295414.1

Subsystem: molybdenum cofactor biosynthesis